Lipopolysaccharide biosynthesis - Burkholderia pseudomallei BPC006
KEGG pathway bpq00540
Organism: Burkholderia pseudomallei BPC006 (Prokaryotes > Bacteria > Betaproteobacteria > Burkholderia)
Projected from a reference pathway through KEGG orthologs, so not all of it need apply to this organism.
Only part of this genome's gene assignments is listed here.
Class: Metabolism > Glycan biosynthesis and metabolism

## Reactions
- UDP-3-O-(3-hydroxytetradecanoyl)-N-acetylglucosamine => UDP-3-O-(3-hydroxytetradecanoyl)-D-glucosamine. UDP-3-O-(3-hydroxytetradecanoyl)-N-acetylglucosamine + H2O <=> UDP-3-O-(3-hydroxytetradecanoyl)-D-glucosamine + Acetate (R04587, EC 3.5.1.108). Catalysed by UDP-3-O-[3-hydroxymyristoyl] N-acetylglucosamine deacetylase: BPC006_I3595.
- Lipid A disaccharide => 2,3,2'3'-Tetrakis(3-hydroxytetradecanoyl)-D-glucosaminyl-1,6-beta-D-glucosamine 1,4'-bisphosphate. ATP + Lipid A disaccharide <=> ADP + 2,3,2'3'-Tetrakis(3-hydroxytetradecanoyl)-D-glucosaminyl-1,6-beta-D-glucosamine 1,4'-bisphosphate (R04657, EC 2.7.1.130). Catalysed by tetraacyldisaccharide 4'-kinase: BPC006_I0918.
- KDO2-lipid IVA => Lauroyl-KDO2-lipid IV(A). Dodecanoyl-[acyl-carrier protein] + KDO2-lipid IVA <=> Lauroyl-KDO2-lipid IV(A) + Acyl-carrier protein (R05146, EC 2.3.1.241). Catalysed by Kdo2-lipid IVA lauroyltransferase/acyltransferase: BPC006_I0195.
- KDO2-lipid A => (S)-2-Hydroxymyristate-modified lipid A. KDO2-lipid A + 2-Oxoglutarate + Oxygen <=> (S)-2-Hydroxymyristate-modified lipid A + Succinate + CO2 (R12210, EC 1.14.11.-). Catalysed by beta-hydroxylase: BPC006_II1908.
- Octadecanoyl-[acyl-carrier protein] + H. pylori KDO2-lipid IVA <=> Stearoyl-KDO2-lipid IVA + Acyl-carrier protein (R12193, EC 2.3.1.-). Catalysed by Kdo2-lipid IVA lauroyltransferase/acyltransferase: BPC006_I0195.
